1196171.3 (emmamglass/PATHGENN): Riboflavin metabolism
Organism: Listeria monocytogenes serotype 4b str. 02-1103
6 reactions and 19 genes.
The model file names no subsystems; reactions are grouped by the subsystem or pathway that their identifiers have in BiGG, VMH, KEGG or MetaCyc, so a group may be only a fragment of its pathway.
Identifiers like bht:DIC78_04025 are KEGG genes, often of other species, which seem to stand in for this genome's matching genes.

reaction | equation | compartment | EC | gene rule | PMID
5-amino-6-(5-phosphoribitylamino)uracil phosphatase | 5-Amino-6--5-phosphoribitylaminouracil + H2O → 4--1-D-Ribitylamino-5-aminouracil + Phosphate | cytosol | 3.1.3.-, 3.1.3.104 | bht:DIC78_04025 or nge:Natgr_0733 or lmf:LMOf2365_2296 or scoh:BZ166_00935 or vhl:BME96_13595 or scla:SCLARK_00849 or erm:EYR00_04730 or bha:BH0497 or grc:GI584_04665 or lwi:UE46_13410 or bgy:BGLY_4233 or skl:C7J89_03350 or bpum:BW16_17355 or bami:KSO_014280 | -
3,4-Dihydroxy-2-butanone 4-phosphate synthase | D-Ribulose5-phosphate → 3-4-dihydroxy-2-butanone4-phosphate + Formate + H+ | cytosol | 4.1.99.12 | pdj:D0907_20410 | -
GTP 7,8-8,9-dihydrolase (diphosphate-forming) | 3 H2O + GTP → 2,5-Diamino-6-(5'-phosphoribosylamino)-4-pyrimidineone + PPi + Formate + 3 H+ | cytosol | 3.5.4.25 | pdj:D0907_20410 or arn:CGK93_10245 | -
ATP:riboflavin 5'-phosphotransferase | Riboflavin + ATP ⇌ ADP + FMN | cytosol | 2.7.1.26 | hmn:HM131_20330 or lmf:LMOf2365_1346 or sbr:SY1_23010 | -
ATP:FMN adenylyltransferase | ATP + FMN → FAD + PPi | cytosol | 2.7.7.2 | hmn:HM131_20330 or lmf:LMOf2365_1346 or sbr:SY1_23010 | -
Fmn Hydrolase | H2O + FMN → Phosphate + H+ + Riboflavin | cytosol | 3.1.3.-, 3.1.3.102, 3.1.3.2 | nge:Natgr_0733 or erm:EYR00_04730 or skl:C7J89_03350 | -